# alpha-Linolenic acid metabolism - Serratia sp. UGAL515B_01
KEGG pathway seru00592
Organism: Serratia sp. UGAL515B_01 (Prokaryotes > Bacteria > Enterobacteria > Serratia)
The steps and any description are KEGG's general ones. This genome's genes are matched to them by orthology.
Only part of this genome's gene assignments is listed here.
Class: Metabolism > Lipid metabolism

[Reactions]
  3-Oxo-OPC8-CoA => OPC6-CoA. OPC6-CoA + Acetyl-CoA <=> CoA + 3-Oxo-OPC8-CoA (R07891, EC 2.3.1.16). Catalysed by acetyl-CoA acyltransferase: fadI (OK023_10480), fadA (OK023_19035).
  3-Oxo-OPC6-CoA => OPC4-CoA. OPC4-CoA + Acetyl-CoA <=> CoA + 3-Oxo-OPC6-CoA (R07895, EC 2.3.1.16). Catalysed by acetyl-CoA acyltransferase: fadI, fadA.
  3-Oxo-OPC4-CoA => (+)-7-Isojasmonic acid CoA. (+)-7-Isojasmonic acid CoA + Acetyl-CoA <=> CoA + 3-Oxo-OPC4-CoA (R07899, EC 2.3.1.16). Catalysed by acetyl-CoA acyltransferase: fadI, fadA.
